1033730.6 (emmamglass/ProbioticsAndWomensHealth): Ubiquinone and other terpenoid-quinone biosynthesis
Organism: Aeromicrobium massiliense JC14
21 reactions and 33 genes.
The model file names no subsystems; reactions are grouped by the subsystem or pathway that their identifiers have in BiGG, VMH, KEGG or MetaCyc, so a group may be only a fragment of its pathway.
Identifiers like bic:LMTR13_05175 are KEGG genes, often of other species, which seem to stand in for this genome's matching genes.

1. R08774, EC 2.1.1.201
   S-Adenosyl-L-methionine + 2-Polyprenyl-6-methoxy-1,4-benzoquinone <=> 2-Polyprenyl-3-methyl-6-methoxy-1,4-benzoquinone + S-Adenosyl-homocysteine + H+  (cytosol)
   Genes: bic:LMTR13_05175 or kit:CFP65_4471 or rfs:C1I64_12405 or noc:Noc_2232 or dti:Desti_2206 or krs:EQG70_05395 or noz:DMB37_36850 or scw:TU94_03795 or aef:GEV26_15700

2. S-Adenosyl-L-Methione:Demethylmenaquinone Methyltransferase, EC 2.1.1.163
   2dmmq7 + S-Adenosyl-L-methionine <=> mql7 + S-Adenosyl-homocysteine + H+  (cytosol)
   Genes: bic:LMTR13_05175 or kit:CFP65_4471 or rfs:C1I64_12405 or noc:Noc_2232 or dti:Desti_2206 or krs:EQG70_05395 or noz:DMB37_36850 or scw:TU94_03795 or aef:GEV26_15700

3. S-adenosyl-L-methione:demethylmenaquinol methyltransferase, EC 2.1.1.163
   Demethylmenaquinol + S-Adenosyl-L-methionine <=> Menaquinol + S-Adenosyl-homocysteine + H+  (cytosol)
   Genes: bic:LMTR13_05175 or kit:CFP65_4471 or rfs:C1I64_12405 or noc:Noc_2232 or dti:Desti_2206 or krs:EQG70_05395 or noz:DMB37_36850 or scw:TU94_03795 or aef:GEV26_15700

4. R05614, EC 2.1.1.64
   2-Octaprenyl-3-methyl-5-hydroxy-6-methoxy-1,4-benzoquinone + S-Adenosyl-L-methionine <=> Ubiquinone-8 + S-Adenosyl-homocysteine + 3 H+  (cytosol)
   Genes: iva:Isova_2392 or chn:A605_06570 or rmuc:FOB66_09520 or bsol:FSW04_14390 or xfm:Xfasm12_1631 or cdx:CDES_06230 or tbi:Tbis_0742

5. S-Adenosyl-L-Methionine:3-(All-Trans-Octaprenyl)Benzene-1,2-Diol 2-O-Methyltransferase, EC 2.1.1.222
   2-Octaprenyl-6-hydroxyphenol + S-Adenosyl-L-methionine <=> 2-Octaprenyl-6-methoxyphenol + S-Adenosyl-homocysteine + H+  (cytosol)
   Genes: iva:Isova_2392 or chn:A605_06570 or rmuc:FOB66_09520 or bsol:FSW04_14390 or xfm:Xfasm12_1631 or cdx:CDES_06230 or tbi:Tbis_0742

6. S-Adenosyl-L-Methionine:3-Polyprenylcatechol 1-O-Methyltransferase;, EC 2.1.1.-, 2.1.1.222
   3-Polyprenylcatechol + S-Adenosyl-L-methionine <=> 2-Polyprenyl-6-methoxyphenol + S-Adenosyl-homocysteine + H+  (cytosol)
   Genes: iva:Isova_2392 or chn:A605_06570 or rmuc:FOB66_09520 or bsol:FSW04_14390 or xfm:Xfasm12_1631 or cdx:CDES_06230 or tbi:Tbis_0742

7. R08781, EC 2.1.1.114, 2.1.1.64
   2-Polyprenyl-3-methyl-5-hydroxy-6-methoxy-1,4-benzoquinone + S-Adenosyl-L-methionine <=> Q + S-Adenosyl-homocysteine  (cytosol)
   Genes: iva:Isova_2392 or chn:A605_06570 or rmuc:FOB66_09520 or bsol:FSW04_14390 or xfm:Xfasm12_1631 or cdx:CDES_06230 or tbi:Tbis_0742

8. Nadh:Menaquinone Oxidoreductase, EC 1.6.5.2
   NADH + H+ + mql7 <=> NAD + Menaquinol  (cytosol)
   Genes: dax:FDQ92_06085 or dat:HRM2_16600 or pact:CA264_10595

9. rxn03397_c, EC 2.1.1.201
   2-Octaprenyl-6-methoxy-1,4-benzoquinone + S-Adenosyl-L-methionine => 2-Octaprenyl-3-methyl-6-methoxy-1,4-benzoquinone + S-Adenosyl-homocysteine + H+  (cytosol)
   Genes: bic:LMTR13_05175 or kit:CFP65_4471 or rfs:C1I64_12405 or noc:Noc_2232 or dti:Desti_2206 or krs:EQG70_05395 or noz:DMB37_36850 or scw:TU94_03795 or aef:GEV26_15700

10. Tyrosine Transaminase, EC 2.6.1.1, 2.6.1.5, 2.6.1.57
   L-Tyrosine + 2-Oxoglutarate <=> p-hydroxyphenylpyruvate + L-Glutamate  (cytosol)
   Genes: mdv:C5Q96_00430 or aef:GEV26_17010 or aez:C3E78_07260

11. 4-Hydroxyphenylpyruvate-Dioxygenase-Rxn.E, EC 1.13.11.27
   O2 + p-hydroxyphenylpyruvate => CO2 + Homogentisate  (cytosol)
   Genes: muz:H4N58_14715 or psim:KR76_25000

12. (1R,6R)-6-hydroxy-2-succinylcyclohexa-2,4-diene-1-carboxylate hydrolyase (2-succinylbenzoate-forming), EC 4.2.1.113
   SHCHC => Succinylbenzoate + H2O  (cytosol)
   Genes: aeb:C6I20_00915

13. O-Succinylbenzoate:CoA ligase (AMP-forming), EC 6.2.1.26
   Succinylbenzoate + ATP + CoA => Succinylbenzoyl-CoA + PPi + AMP + H+  (cytosol)
   Genes: aez:C3E78_15650

14. Naphthoate Synthase, EC 4.1.3.36
   Succinylbenzoyl-CoA + H+ <=> 1,4-Dihydroxy-2-naphthoyl-CoA + H2O  (cytosol)
   Genes: muz:H4N58_02430

15. 1,4-dihydroxy-2-naphthoyl-CoA hydrolase, EC 3.1.2.28
   H2O + 1,4-Dihydroxy-2-naphthoyl-CoA => CoA + H+ + 1-4-Dihydroxy-2-naphthoate  (cytosol)
   Genes: aef:GEV26_17550

16. rxn04673, EC 2.5.1.-
   1-4-Dihydroxy-2-naphthoate + Phytyl diphosphate => Demethylphylloquinone + CO2 + PPi + 2 H+  (cytosol)
   Genes: aef:GEV26_15760

17. rxn04674, EC 2.1.1.163
   Demethylphylloquinone + S-Adenosyl-L-methionine => Vitamin K1 + S-Adenosyl-homocysteine + H+  (cytosol)
   Genes: bic:LMTR13_05175 or kit:CFP65_4471 or rfs:C1I64_12405 or noc:Noc_2232 or dti:Desti_2206 or krs:EQG70_05395 or noz:DMB37_36850 or scw:TU94_03795 or aef:GEV26_15700

18. Menf, EC 5.4.4.2, 5.4.99.6
   Chorismate <=> Isochorismate  (cytosol)
   Genes: aef:GEV26_15705

19. Sephchc Synthase, EC 2.2.1.9
   2-Oxoglutarate + H+ + Isochorismate => 2-Succinyl-5-enolpyruvyl-6-hydroxy-3-cyclohexene-1-carboxylate + CO2  (cytosol)
   Genes: aez:C3E78_15635

20. RXN-2562, EC 2.1.1.95
   delta-Tocopherol + S-Adenosyl-L-methionine => beta-Tocopherol + S-Adenosyl-homocysteine + H+  (cytosol)
   Genes: rul:UC8_29360 or apn:Asphe3_18330

21. S-adenosyl-L-methionine:gamma-tocopherol 5-O-methyltransferase, EC 2.1.1.95
   gamma-Tocopherol + S-Adenosyl-L-methionine => Vitamin E + S-Adenosyl-homocysteine + H+  (cytosol)
   Genes: rul:UC8_29360 or apn:Asphe3_18330